YL31 (AGStecher/OMM12-Resource): 8-amino-7-oxononanoate biosynthesis IV
Organism: Flavonifractor plautii
39 reactions and 3 genes.

1. Dodecanoyl-[acyl-carrier protein]:malonyl-CoA C-acyltransferase(decarboxylating, oxoacyl- and enoyl-reducing), EC 1.3.1.9
   H+ + NADH + (2E)-Dodecenoyl-[acp] => NAD + Dodecanoyl-ACP  (cytosol)
   Genes: QQR05409_1 or QQR05411_1 or QQR05412_1

2. (3R)-3-Hydroxybutanoyl-[acyl-carrier-protein] hydro-lyase, EC 4.2.1.59, 4.2.1.58, 4.2.1.60, 4.2.1.61
   (R)-3-Hydroxybutanoyl-[acyl-carrier protein] => H2O + But-2-enoyl-[acyl-carrier protein]  (cytosol)

3. Butyryl-[acyl-carrier protein]:malonyl-CoA C-acyltransferase(decarboxylating, oxoacyl- and enoyl-reducing), EC 1.3.1.9
   H+ + NADH + But-2-enoyl-[acyl-carrier protein] => NAD + Butyryl-ACP  (cytosol)
   Genes: QQR05409_1 or QQR05411_1 or QQR05412_1

4. 3-hydroxyacyl-[acyl-carrier-protein] dehydratase (n-C4:0), EC 4.2.1.59, 4.2.1.58, 4.2.1.60, 4.2.1.61
   (R)-3-Hydroxyacyl-[acyl-carrier protein] <=> H2O + But-2-enoyl-[acyl-carrier protein]  (cytosol)

5. (3R)-3-Hydroxybutanoyl-[acyl-carrier-protein] hydro-lyase, EC 2.3.1.85, 2.3.1.86
   D-3-Hydroxyhexanoyl-[acp] <=> H2O + (2E)-Hexenoyl-[acp]  (cytosol)
   Genes: QQR05409_1 or QQR05412_1

6. Hexanoyl-[acyl-carrier protein]:malonyl-CoA C-acyltransferase(decarboxylating, oxoacyl- and enoyl-reducing), EC 1.3.1.9
   H+ + NADH + (2E)-Hexenoyl-[acp] => NAD + Hexanoyl-ACP  (cytosol)
   Genes: QQR05409_1 or QQR05411_1 or QQR05412_1

7. (3R)-3-Hydroxypalmitoyl-[acyl-carrier-protein] hydro-lyase, EC 2.3.1.85, 2.3.1.86
   R-3-hydroxypalmitoyl-acyl-carrierprotein- <=> H2O + (2E)-Hexadecenoyl-[acp]  (cytosol)
   Genes: QQR05409_1 or QQR05412_1

8. Hexadecanoyl-[acyl-carrier protein]:malonyl-CoA C-acyltransferase(decarboxylating, oxoacyl- and enoyl-reducing), EC 1.3.1.9
   H+ + NADH + (2E)-Hexadecenoyl-[acp] => NAD + hexadecanoyl-acp  (cytosol)
   Genes: QQR05409_1 or QQR05411_1 or QQR05412_1

9. trans hexadecenoyl-[acp] reductase, EC 1.3.1.9
   H+ + NADH + (2E)-Hexadecenoyl-[acp] => NAD + Palmitoyl-ACP  (cytosol)
   Genes: QQR05411_1

10. (3R)-3-Hydroxybutanoyl-[acyl-carrier-protein] hydro-lyase, EC 2.3.1.85, 2.3.1.86
   (R)-3-Hydroxyoctanoyl-[acyl-carrier protein] => H2O + (2E)-Octenoyl-[acp]  (cytosol)
   Genes: QQR05409_1 or QQR05412_1

11. Octanoyl-[acyl-carrier protein]:malonyl-CoA C-acyltransferase(decarboxylating, oxoacyl- and enoyl-reducing), EC 1.3.1.9
   H+ + NADH + (2E)-Octenoyl-[acp] => NAD + Octanoyl-ACP  (cytosol)
   Genes: QQR05409_1 or QQR05411_1 or QQR05412_1

12. (3R)-3-Hydroxypalmitoyl-[acyl-carrier-protein] hydro-lyase, EC 2.3.1.85, 2.3.1.86
   HMA <=> H2O + (2E)-Tetradecenoyl-[acp]  (cytosol)
   Genes: QQR05409_1 or QQR05412_1

13. Tetradecanoyl-[acyl-carrier protein]:malonyl-CoA C-acyltransferase(decarboxylating, oxoacyl- and enoyl-reducing), EC 1.3.1.9
   H+ + NADH + (2E)-Tetradecenoyl-[acp] => NAD + Myristoyl-ACP  (cytosol)
   Genes: QQR05409_1 or QQR05411_1 or QQR05412_1

14. (3R)-3-Hydroxypalmitoyl-[acyl-carrier-protein]:NADP+ oxidoreductase, EC 2.3.1.85, 2.3.1.86
   NADP + R-3-hydroxypalmitoyl-acyl-carrierprotein- <=> H+ + NADPH + 3-oxohexadecanoyl-acp  (cytosol)
   Genes: QQR05409_1 or QQR05412_1

15. (3R)-3-Hydroxyhexanoyl-[acyl-carrier-protein]:NADP+ oxidoreductase, EC 2.3.1.85, 2.3.1.86
   NADP + D-3-Hydroxyhexanoyl-[acp] <=> H+ + NADPH + 3-Oxohexanoyl-[acp]  (cytosol)
   Genes: QQR05409_1 or QQR05412_1

16. (3R)-3-Hydroxydecanoyl-[acyl-carrier-protein]:NADP+ oxidoreductase, EC 2.3.1.85, 2.3.1.86
   H+ + NADPH + 3-oxodecanoyl-acp => NADP + (R)-3-Hydroxydecanoyl-[acyl-carrier protein]  (cytosol)
   Genes: QQR05409_1 or QQR05412_1

17. (3R)-3-Hydroxybutanoyl-[acyl-carrier-protein] hydro-lyase, EC 2.3.1.85, 2.3.1.86
   (R)-3-Hydroxydecanoyl-[acyl-carrier protein] <=> H2O + (2E)-Decenoyl-[acp]  (cytosol)
   Genes: QQR05409_1 or QQR05412_1

18. Decanoyl-[acyl-carrier protein]:malonyl-CoA C-acyltransferase(decarboxylating, oxoacyl- and enoyl-reducing), EC 1.3.1.9
   H+ + NADH + (2E)-Decenoyl-[acp] => NAD + Decanoyl-ACP  (cytosol)
   Genes: QQR05409_1 or QQR05411_1 or QQR05412_1

19. (3R)-3-Hydroxybutanoyl-[acyl-carrier protein]:NADP+ oxidoreductase, EC 2.3.1.85, 2.3.1.86
   NADP + (R)-3-Hydroxybutanoyl-[acyl-carrier protein] <=> H+ + NADPH + Acetoacetyl-ACP  (cytosol)
   Genes: QQR05409_1 or QQR05412_1

20. (3R)-3-Hydroxydodecanoyl-[acyl-carrier-protein]:NADP+ oxidoreductase, EC 2.3.1.85, 2.3.1.86
   NADP + D-3-Hydroxydodecanoyl-[acp] <=> H+ + NADPH + 3-oxododecanoyl-acp  (cytosol)
   Genes: QQR05409_1 or QQR05412_1

21. (3R)-3-Hydroxyoctanoyl-[acyl-carrier-protein]:NADP+ oxidoreductase, EC 2.3.1.85, 2.3.1.86
   NADP + (R)-3-Hydroxyoctanoyl-[acyl-carrier protein] <=> H+ + NADPH + 3-oxooctanoyl-acp  (cytosol)
   Genes: QQR05409_1 or QQR05412_1

22. (3R)-3-Hydroxytetradecanoyl-[acyl-carrier-protein]:NADP+ oxidoreductase, EC 2.3.1.85, 2.3.1.86
   NADP + HMA <=> H+ + NADPH + 3-oxotetradecanoyl-acp  (cytosol)
   Genes: QQR05409_1 or QQR05412_1

23. acyl-[acyl-carrier-protein]:NAD+ oxidoreductase, EC 1.3.1.9
   H+ + NADH + trans-2,3-Dehydroacyl-[acyl-carrier protein] => NAD + Acyl-[acyl-carrier protein]  (cytosol)
   Genes: QQR05411_1

24. (3R)-3-Hydroxypalmitoyl-[acyl-carrier protein] hydro-lyase, EC 4.2.1.59, 4.2.1.58, 4.2.1.60, 4.2.1.61
   R-3-hydroxypalmitoyl-acyl-carrierprotein- <=> H2O + 2-Hexadecenoyl-[acyl-carrier protein]  (cytosol)

25. rxn07579, EC 1.3.1.9
   H+ + NADH + (2E)-Octadecenoyl-[acp] => NAD + Stearoyl-[acyl-carrier protein]  (cytosol)
   Genes: QQR05411_1

26. 3-oxoacyl-[acyl-carrier-protein] reductase (n-C12:1), EC 1.1.1.100
   H+ + NADPH + 3-oxo-cis-dodec-5-enoyl-[acyl-carrier protein] <=> NADP + (R)-3-hydroxy-cis-dodec-5-enoyl-[acyl-carrier protein]  (cytosol)
   Genes: QQR05409_1

27. 3-hydroxyacyl-[acyl-carrier-protein] dehydratase (n-C12:1), EC 4.2.1.59, 4.2.1.58, 4.2.1.60, 4.2.1.61
   (R)-3-hydroxy-cis-dodec-5-enoyl-[acyl-carrier protein] => H2O + trans-3-cis-5-dodecenoyl-[acyl-carrier protein]  (cytosol)

28. enoyl-[acyl-carrier-protein] reductase (NADH) (n-C12:1), EC 1.3.1.9
   H+ + NADH + trans-3-cis-5-dodecenoyl-[acyl-carrier protein] <=> NAD + cis-dodec-5-enoyl-[acyl-carrier protein]  (cytosol)
   Genes: QQR05411_1

29. 3-oxoacyl-[acyl-carrier-protein] reductase (n-C14:1), EC 1.1.1.100
   H+ + NADPH + 3-oxo-cis-myristol-7-eoyl-[acyl-carrier protein] <=> NADP + (R)-3-hydroxy-cis-myristol-7-eoyl-[acyl-carrier protein]  (cytosol)
   Genes: QQR05409_1

30. 3-hydroxyacyl-[acyl-carrier-protein] dehydratase (n-C14:1), EC 4.2.1.59, 4.2.1.58, 4.2.1.60, 4.2.1.61
   (R)-3-hydroxy-cis-myristol-7-eoyl-[acyl-carrier protein] => H2O + trans-3-cis-7-myristoleoyl-[acyl-carrier protein]  (cytosol)

31. enoyl-[acyl-carrier-protein] reductase (NADH) (n-C14:1), EC 1.3.1.9
   H+ + NADH + trans-3-cis-7-myristoleoyl-[acyl-carrier protein] <=> NAD + Tetradecenoyl-ACP  (cytosol)
   Genes: QQR05411_1

32. 3-oxoacyl-[acyl-carrier-protein] reductase (n-C16:1), EC 1.1.1.100
   H+ + NADPH + 3-oxo-cis-palm-9-eoyl-[acyl-carrier protein] <=> NADP + (R)-3-hydroxy-cis-palm-9-eoyl-[acyl-carrier protein]  (cytosol)
   Genes: QQR05409_1

33. 3-hydroxyacyl-[acyl-carrier-protein] dehydratase (n-C16:1), EC 4.2.1.59, 4.2.1.58, 4.2.1.60, 4.2.1.61
   (R)-3-hydroxy-cis-palm-9-eoyl-[acyl-carrier protein] => H2O + trans-3-cis-9-palmitoleoyl-[acyl-carrier protein]  (cytosol)

34. enoyl-[acyl-carrier-protein] reductase (NADH) (n-C16:1), EC 1.3.1.9
   H+ + NADH + trans-3-cis-9-palmitoleoyl-[acyl-carrier protein] <=> NAD + Hexadecenoyl-ACP  (cytosol)
   Genes: QQR05411_1

35. 3-oxoacyl-[acyl-carrier-protein] reductase (n-C18:0), EC 1.1.1.100
   H+ + NADPH + 3-Oxooctadecanoyl-[acyl-carrier protein] <=> NADP + R-3-Hydroxyoctadecanoyl-acyl-carrierprotein-  (cytosol)
   Genes: QQR05409_1

36. 3-hydroxyacyl-[acyl-carrier-protein] dehydratase (n-C18:0), EC 4.2.1.59, 4.2.1.58, 4.2.1.60, 4.2.1.61
   R-3-Hydroxyoctadecanoyl-acyl-carrierprotein- => H2O + trans-octadec-2-enoyl-[acyl-carrier protein]  (cytosol)

37. 3-oxoacyl-[acyl-carrier-protein] reductase (n-C18:1), EC 1.1.1.100
   H+ + NADPH + 3-oxo-cis-vacc-11-enoyl-[acyl-carrier protein] <=> NADP + (R)-3-hydroxy-cis-vacc-11-enoyl-[acyl-carrier protein]  (cytosol)
   Genes: QQR05409_1

38. 3-hydroxyacyl-[acyl-carrier-protein] dehydratase (n-C18:1), EC 4.2.1.59, 4.2.1.58, 4.2.1.60, 4.2.1.61
   (R)-3-hydroxy-cis-vacc-11-enoyl-[acyl-carrier protein] => H2O + trans-3-cis-11-vacceoyl-[acyl-carrier protein]  (cytosol)

39. enoyl-[acyl-carrier-protein] reductase (NADH) (n-C18:1), EC 1.3.1.9
   H+ + NADH + trans-3-cis-11-vacceoyl-[acyl-carrier protein] <=> NAD + Octadecenoyl-ACP  (cytosol)
   Genes: QQR05411_1

Genes: QQR05409_1, QQR05411_1, QQR05412_1